GCA_000012845.1 (dienerlab/2026_strain_course): 2,4-dinitrotoluene degradation
Organism: an organism or community that the file does not name
3 reactions and 1 gene.

reaction | equation | compartment | EC | gene rule | PMID
2-Methyl-3-oxopropanoate:NAD+ oxidoreductase (CoA-propanoylating) | NAD + CoA + 3-Oxo-2-methylpropanoate → CO2 + NADH + Propionyl-CoA | cytosol | 1.2.1.27 | CP000140_1_2118 | -
3-Oxopropanoate:NAD+ oxidoreductase (decarboxylating, CoA-acetylating) | H2O + NAD + CoA + 3-Oxo-2-methylpropanoate → H+ + NADH + H2CO3 + Propionyl-CoA | cytosol | 1.2.1.27 | CP000140_1_2118 | -
(S)-Methylmalonate semialdehyde:NAD+ oxidoreductase (CoA-propanoylating) | NAD + CoA + (2S)-2-methyl-3-oxopropanoate → CO2 + NADH + Propionyl-CoA | cytosol | 1.2.1.27 | CP000140_1_2118 | -